# De Novo Triacylglycerol Biosynthesis TG(i-20:0/15:0/i-16:0) (SMP0039975, PW040879)

Organism: Homo sapiens
Category: Metabolic

## Description
A triglyceride (TG, triacylglycerol, TAG, or triacylglyceride) is an ester derived from glycerol and three fatty acids. Triglycerides are the main constituents of body fat in humans and other animals, as well as vegetable fat. They are also present in the blood to enable the bidirectional transference of adipose fat and blood glucose from the liver, and are a major component of human skin oils. (Wikipedia) De novo biosynthesis of triglycerides is also known as the phosphatidic acid pathway, and it is mainly associated with the liver and adipose tissue. All membrane-localized enzymes are coloured dark green in the image. First, dihydroxyacetone phosphate (or glycerone phosphate) from glycolysis is used by the cytosolic enzyme glycerol-3-phosphate dehydrogenase [NAD(+)] to synthesize sn-glycerol 3-phosphate. Second, the mitochondrial outer membrane enzyme glycerol-3-phosphate acyltransferase esterifies an acyl-group to the sn-1 position of sn-glycerol 3-phosphate to form 1-acyl-sn-glycerol 3-phosphate (lysophosphatidic acid or LPA). The next three steps are localized to the endoplasmic reticulum membrane. The enzyme 1-acyl-sn-glycerol-3-phosphate acyltransferase converts LPA into phosphatidic acid (1,2-diacyl-sn-glycerol 3-phosphate) by esterifying an acyl-group to the sn-2 position of the glycerol backbone. Next, magnesium-dependent phosphatidate phosphatase catalyzes the conversion of phosphatidic acid into diacylglycerol. Last, the enzyme diacylglycerol O-acyltransferase synthesizes triacylglycerol from diacylglycerol and a fatty acyl-CoA.

## Reactions and transport
1. NADH + Dihydroxyacetone phosphate + Hydrogen Ion => NAD + Glycerol 3-phosphate; enzyme: Glycerol-3-phosphate dehydrogenase [NAD(+)], cytoplasmic (GPD1)
2. Isoeicosanoyl-CoA + Glycerol 3-phosphate => Coenzyme A + LPA(i-20:0/0:0); enzyme: Glycerol-3-phosphate acyltransferase 1, mitochondrial (GPAM)
3. LPA(i-20:0/0:0) + Pentadecanoyl-CoA => Coenzyme A + PA(i-20:0/15:0); enzyme: 1-acyl-sn-glycerol-3-phosphate acyltransferase alpha (AGPAT1)
4. Water + PA(i-20:0/15:0) => DG(i-20:0/15:0/0:0) + Phosphate; enzyme: Phosphatidate phosphatase LPIN1 (LPIN1)
5. Isohexadecanoyl-CoA + DG(i-20:0/15:0/0:0) => Coenzyme A + TG(i-20:0/15:0/i-16:0); enzyme: Diacylglycerol O-acyltransferase 1 (DGAT1)

## Linked pathways
Glycolysis via Dihydroxyacetone phosphate

## Proteins
Glycerol-3-phosphate acyltransferase 1, mitochondrial (GPAM, Q9HCL2); Glycerol-3-phosphate dehydrogenase [NAD(+)], cytoplasmic (GPD1, P21695); 1-acyl-sn-glycerol-3-phosphate acyltransferase alpha (AGPAT1, Q99943); Diacylglycerol O-acyltransferase 1 (DGAT1, O75907); Phosphatidate phosphatase LPIN1 (LPIN1, Q14693)

## Metabolites
Coenzyme A; DG(i-20:0/15:0/0:0); Dihydroxyacetone phosphate; Glycerol 3-phosphate; Hydrogen Ion; Isoeicosanoyl-CoA; Isohexadecanoyl-CoA; LPA(i-20:0/0:0); NAD; NADH; PA(i-20:0/15:0); Pentadecanoyl-CoA; Phosphate; TG(i-20:0/15:0/i-16:0); Water

## References
PMID 18238778, PMID 21873652, PMID 16214399, PMID 8944226, PMID 24549054, PMID 7772607, PMID 14702039, PMID 17974005